De Novo Triacylglycerol Biosynthesis TG(20:0/8:0/i-16:0) (SMP0109274, PW110317)

Organism: Bos taurus
Category: Metabolic

Reactions and transport:
1. NADH + Dihydroxyacetone phosphate + Hydrogen Ion => NAD + Glycerol 3-phosphate; catalysed by Glycerol-3-phosphate dehydrogenase [NAD(+)], cytoplasmic (GPD1)
2. Eicosanoyl-CoA + Glycerol 3-phosphate => Coenzyme A + LPA(20:0/0:0); catalysed by Dihydroxyacetone phosphate acyltransferase (GNPAT)
3. Transport: LPA(20:0/0:0) [Mitochondrial Outer Membrane] => LPA(20:0/0:0) [Endoplasmic Reticulum Membrane]
4. LPA(20:0/0:0) + Octanoyl-CoA => Coenzyme A + PA(20:0/8:0); catalysed by 1-acyl-sn-glycerol-3-phosphate acyltransferase alpha (AGPAT1)
5. Water + PA(20:0/8:0) => DG(20:0/8:0/0:0) + Phosphate; catalysed by Lipin 1 (LPIN1)
6. Isohexadecanoyl-CoA + DG(20:0/8:0/0:0) => Coenzyme A + TG(20:0/8:0/i-16:0); catalysed by Diacylglycerol O-acyltransferase 1 (DGAT1)

Linked pathways:
Glycolysis via Dihydroxyacetone phosphate

Proteins:
Glycerol-3-phosphate dehydrogenase [NAD(+)], cytoplasmic (GPD1, Q5EA88); Dihydroxyacetone phosphate acyltransferase (GNPAT, A4IF87); Lipin 1 (LPIN1, E1BPE8); Diacylglycerol O-acyltransferase 1 (DGAT1, Q8MK44); 1-acyl-sn-glycerol-3-phosphate acyltransferase alpha (AGPAT1, Q95JH2)

Metabolites:
Coenzyme A; DG(20:0/8:0/0:0); Dihydroxyacetone phosphate; Eicosanoyl-CoA; Glycerol 3-phosphate; Hydrogen Ion; Isohexadecanoyl-CoA; LPA(20:0/0:0); NAD; NADH; Octanoyl-CoA; PA(20:0/8:0); Phosphate; TG(20:0/8:0/i-16:0); Water

Summary:
A triglyceride (TG, triacylglycerol, TAG, or triacylglyceride) is an ester derived from glycerol and three fatty acids. Triglycerides are the main constituents of body fat in humans and other animals, as well as vegetable fat. They are also present in the blood to enable the bidirectional transference of adipose fat and blood glucose from the liver, and are a major component of human skin oils (Wikipedia). De novo biosynthesis of triglycerides is also known as the phosphatidic acid pathway, and it is mainly associated with the liver and adipose tissue. All membrane-localized enzymes are coloured dark green in the image. First, dihydroxyacetone phosphate (or glycerone phosphate) from glycolysis is used by the cytosolic enzyme glycerol-3-phosphate dehydrogenase [NAD(+)] to synthesize sn-glycerol 3-phosphate. Second, the mitochondrial outer membrane enzyme glycerol-3-phosphate acyltransferase esterifies an acyl-group to the sn-1 position of sn-glycerol 3-phosphate to form 1-acyl-sn-glycerol 3-phosphate (lysophosphatidic acid or LPA). The next three steps are localized to the endoplasmic reticulum membrane. The enzyme 1-acyl-sn-glycerol-3-phosphate acyltransferase converts LPA into phosphatidic acid (1,2-diacyl-sn-glycerol 3-phosphate) by esterifying an acyl-group to the sn-2 position of the glycerol backbone. Next, magnesium-dependent phosphatidate phosphatase catalyzes the conversion of phosphatidic acid into diacylglycerol. Last, the enzyme diacylglycerol O-acyltransferase synthesizes triacylglycerol from diacylglycerol and a fatty acyl-CoA.